A KEGG organism pathway
Organism: Pseudomonas sp. ML2-2023-3 (Prokaryotes > Bacteria > other Gammaproteobacteria > Pseudomonas)
Projected from a reference pathway through KEGG orthologs, so not all of it need apply to this organism.
Only part of this genome's gene assignments is listed here.

## Reactions
* 5-Aminopentanoate <=> 5-Oxopentanoate. 5-Aminopentanoate + 2-Oxoglutarate <=> 5-Oxopentanoate + L-Glutamate (R02274, EC 2.6.1.48). Catalysed by 5-aminovalerate/4-aminobutyrate aminotransferase: gabT (V6P94_02520).
* 5-Oxopentanoate <=> Glutarate. 5-Oxopentanoate + NAD+ + H2O <=> Glutarate + NADH + H+ (R02401, EC 1.2.1.20). Catalysed by succinate-semialdehyde dehydrogenase / glutarate-semialdehyde dehydrogenase: gabD (V6P94_02525).
* Crotonoyl-CoA => (S)-3-Hydroxybutanoyl-CoA. (S)-3-Hydroxybutanoyl-CoA <=> Crotonoyl-CoA + H2O (R03026, EC 4.2.1.17). Catalysed by 3-hydroxyacyl-CoA dehydrogenase / enoyl-CoA hydratase / 3-hydroxybutyryl-CoA epimerase / enoyl-CoA isomerase: fadB (V6P94_10360).
* (S)-3-Hydroxybutanoyl-CoA <=> Acetoacetyl-CoA. (S)-3-Hydroxybutanoyl-CoA + NAD+ <=> Acetoacetyl-CoA + NADH + H+ (R01975, EC 1.1.1.35). Catalysed by 3-hydroxyacyl-CoA dehydrogenase / enoyl-CoA hydratase / 3-hydroxybutyryl-CoA epimerase / enoyl-CoA isomerase: fadB.
* Acetoacetyl-CoA => Acetyl-CoA. 2 Acetyl-CoA <=> CoA + Acetoacetyl-CoA (R00238, EC 2.3.1.9). Catalysed by acetyl-CoA C-acetyltransferase: V6P94_23820.
* L-Lysine <=> D-Lysine (R00460, EC 5.1.1.10). Catalysed by amino-acid racemase: alr (V6P94_17065).
* L-2-Aminoadipate 6-semialdehyde <=> L-2-Aminoadipate (R13037). Catalysed by L-aminoadipate-semialdehyde dehydrogenase: V6P94_00645.
* [Dihydrolipoyllysine-residue succinyltransferase] S-glutaryldihydrolipoyllysine => Glutaryl-CoA. Glutaryl-CoA + Enzyme N6-(dihydrolipoyl)lysine <=> CoA + [Dihydrolipoyllysine-residue succinyltransferase] S-glutaryldihydrolipoyllysine (R02571, EC 2.3.1.61). Catalysed by 2-oxoglutarate dehydrogenase E2 component (dihydrolipoamide succinyltransferase): odhB (V6P94_11155).
* Enzyme N6-(dihydrolipoyl)lysine => Enzyme N6-(lipoyl)lysine. Enzyme N6-(dihydrolipoyl)lysine + NAD+ <=> Enzyme N6-(lipoyl)lysine + NADH + H+ (R07618, EC 1.8.1.4). Catalysed by dihydrolipoyl dehydrogenase: lpdA (V6P94_11160), lpdA (V6P94_19005).

This pathway is Lysine degradation - Pseudomonas sp. ML2-2023-3.
KEGG pathway psml00310
Class: Metabolism > Amino acid metabolism

## Modules complete in this genome
* Lysine degradation, bacteria, L-lysine => glutarate => succinate/acetyl-CoA (M00957)
